Pathway: Chloroalkane and chloroalkene degradation - Ochrobactrum sp. BTU1
KEGG pathway occ00625
Organism: Ochrobactrum sp. BTU1 (Prokaryotes > Bacteria > Alphaproteobacteria > Ochrobactrum)
Derived from the reference map by orthology, which does not show that the pathway is active here.
Only part of this genome's gene assignments is listed here.
Class: Metabolism > Xenobiotics biodegradation and metabolism

Reactions:
* Formaldehyde => Formate. Formaldehyde + NAD+ + H2O <=> Formate + NADH + H+ (R00604, EC 1.2.1.46). Catalysed by glutathione-independent formaldehyde dehydrogenase: fdhA (KMS41_00120).
* trans-3-Chloro-2-propene-1-ol => trans-3-Chloroallyl aldehyde. trans-3-Chloro-2-propene-1-ol + NAD+ <=> trans-3-Chloroallyl aldehyde + NADH + H+ (R05233, EC 1.1.1.1). Catalysed by alcohol dehydrogenase, propanol-preferring: adhP (KMS41_00995).
* cis-3-Chloro-2-propene-1-ol => cis-3-Chloroallyl aldehyde. cis-3-Chloro-2-propene-1-ol + NAD+ <=> cis-3-Chloroallyl aldehyde + NADH + H+ (R05234, EC 1.1.1.1). Catalysed by alcohol dehydrogenase, propanol-preferring: adhP.
